A KEGG organism pathway
Organism: Pantoea sp. PSNIH1 (Prokaryotes > Bacteria > Enterobacteria > Pantoea)
Projected from a reference pathway through KEGG orthologs, so not all of it need apply to this organism.

## Reactions
L-Selenocysteine => L-Alanine + Hydrogen selenide. L-Selenocysteine + Reduced acceptor <=> Hydrogen selenide + L-Alanine + Acceptor (R03599, EC 4.4.1.16). Catalysed by cysteine desulfurase / selenocysteine lyase: PSNIH1_12590.
L-Seryl-tRNA(Sec) + Selenophosphoric acid => L-Selenocysteinyl-tRNA(Sec). L-Seryl-tRNA(Sec) + Selenophosphoric acid <=> L-Selenocysteinyl-tRNA(Sec) + Orthophosphate (R08219, EC 2.9.1.1). Catalysed by L-seryl-tRNA(Ser) seleniumtransferase: PSNIH1_03750.
Selenate => Adenylyl selenate. ATP + Selenate <=> Diphosphate + Adenylyl selenate (R04929, EC 2.7.7.4). Catalysed by sulfate adenylyltransferase subunit 1: cysN (PSNIH1_02015); sulfate adenylyltransferase subunit 2: PSNIH1_02020.
L-Selenocysteine => L-Selenocystathionine. O-Phosphorylhomoserine + L-Selenocysteine <=> L-Selenocystathionine + Orthophosphate (R04944, EC 2.5.1.48). Catalysed by cystathionine gamma-synthase: PSNIH1_05210.
L-Selenocystathionine => Selenohomocysteine. L-Selenocystathionine + H2O <=> Selenohomocysteine + Ammonia + Pyruvate (R04941, EC 4.4.1.13). Catalysed by cysteine-S-conjugate beta-lyase: PSNIH1_02895; cysteine-S-conjugate beta-lyase: PSNIH1_14815.
Selenohomocysteine => L-Selenomethionine. Selenohomocysteine + 5-Methyltetrahydropteroyltri-L-glutamate <=> L-Selenomethionine + Tetrahydropteroyltri-L-glutamate (R09365, EC 2.1.1.14). Catalysed by 5-methyltetrahydropteroyltriglutamate--homocysteine methyltransferase: PSNIH1_p01880.
L-Selenomethionine => Methaneselenol. L-Selenomethionine + H2O <=> Methaneselenol + Ammonia + 2-Oxobutanoate (R04770, EC 4.4.1.11). Catalysed by methionine-gamma-lyase: PSNIH1_08545.
L-Selenomethionine => Selenomethionyl-tRNA(Met). ATP + L-Selenomethionine + tRNA(Met) <=> AMP + Diphosphate + Selenomethionyl-tRNA(Met) (R04773, EC 6.1.1.10). Catalysed by methionyl-tRNA synthetase: metG (PSNIH1_16130).
L-Selenocysteine => L-Selenocystathionine. O-Succinyl-L-homoserine + L-Selenocysteine <=> L-Selenocystathionine + Succinate (R04946, EC 2.5.1.48). Catalysed by cystathionine gamma-synthase: PSNIH1_05210.
Selenite => Hydrogen selenide. Hydrogen selenide + 3 NADP+ + 3 H2O <=> Selenite + 3 NADPH + 5 H+ (R03596, EC 1.8.1.9). Catalysed by thioredoxin reductase (NADPH): PSNIH1_11120.
Methylselenic acid => Methaneselenol. 2 NADPH + 2 H+ + Methylselenic acid <=> 2 NADP+ + 2 H2O + Methaneselenol (R09372, EC 1.8.1.9). Catalysed by thioredoxin reductase (NADPH): PSNIH1_11120.

The pathway described above: Selenocompound metabolism - Pantoea sp. PSNIH1
KEGG pathway pant00450
Class: Metabolism > Metabolism of other amino acids
